# Cardiolipin Biosynthesis CL(16:0/16:0/i-16:0/21:0) (SMP0223518)

Organism: Homo sapiens
Category: Metabolite Pathway / Metabolic

## Summary
Cardiolipin (CL) is an important component of the inner mitochondrial membrane where it constitutes about 20% of the total lipid composition. It is essential for the optimal function of numerous enzymes that are involved in mitochondrial energy metabolism (Wikipedia). Cardiolipin biosynthesis occurs mainly in the mitochondria, but there also exists an alternative synthesis route for CDP-diacylglycerol that takes place in the endoplasmic reticulum. This second route may supplement this pathway. All membrane-localized enzymes are coloured dark green in the image. First, dihydroxyacetone phosphate (or glycerone phosphate) from glycolysis is used by the cytosolic enzyme glycerol-3-phosphate dehydrogenase [NAD(+)] to synthesize sn-glycerol 3-phosphate. Second, the mitochondrial outer membrane enzyme glycerol-3-phosphate acyltransferase esterifies an acyl-group to the sn-1 position of sn-glycerol 3-phosphate to form 1-acyl-sn-glycerol 3-phosphate (lysophosphatidic acid or LPA). Third, the enzyme 1-acyl-sn-glycerol-3-phosphate acyltransferase converts LPA into phosphatidic acid (PA or 1,2-diacyl-sn-glycerol 3-phosphate) by esterifying an acyl-group to the sn-2 position of the glycerol backbone. PA is then transferred to the inner mitochondrial membrane to continue cardiolipin synthesis. Fourth, magnesium-dependent phosphatidate cytidylyltransferase catalyzes the conversion of PA into CDP-diacylglycerol. Fifth, CDP-diacylglycerol--glycerol-3-phosphate 3-phosphatidyltransferase synthesizes phosphatidylglycerophosphate (PGP). Sixth, phosphatidylglycerophosphatase and protein-tyrosine phosphatase dephosphorylates PGP to form phosphatidylglycerol (PG). Last, cardiolipin synthase catalyzes the synthesis of cardiolipin by transferring a phosphatidyl group from a second CDP-diacylglycerol to PG. It requires a divalent metal cation cofactor.

## Reactions among these elements
1. Dihydroxyacetone phosphate + NADH => Glycerol 3-phosphate + NAD; catalyst: Glycerol-3-phosphate dehydrogenase [NAD(+)], cytoplasmic (GPD1)

## Proteins
Glycerol-3-phosphate dehydrogenase [NAD(+)], cytoplasmic (GPD1, P21695); 1-Acyl-sn-glycerol-3-phosphate acyltransferase epsilon (AGPAT5, Q9NUQ2); Phosphatidate cytidylyltransferase 2 (CDS2, O95674); CDP-diacylglycerol--glycerol-3-phosphate 3-phosphatidyltransferase, mitochondrial (PGS1, Q32NB8); Phosphatidylglycerophosphatase and protein-tyrosine phosphatase 1 (PTPMT1, Q8WUK0); Cardiolipin synthase (CRLS1, Q9UJA2); Glycerol-3-phosphate acyltransferase

## Genes in the diagram
GPAM

## Metabolites
CDP-DG(14:0/14:0); CDP-DG(16:0/14:0); Coenzyme A; Cytidine monophosphate; Cytidine triphosphate; Dihydroxyacetone phosphate; Glycerol 3-phosphate; Hydrogen Ion; LysoPA(16:0/0:0); NAD; NADH; Oleoyl-CoA; PA(16:0/14:0); PG(16:0/16:0); PGP(16:0/14:0); Phosphate; Pyrophosphate; Tetradecanoyl-CoA ; Water

## References
PMID 16678169, PMID 21173190, PMID 22409430, PMID 16460752, PMID 24549054, PMID 7772607, PMID 14702039, PMID 17974005